thiamine salvage II in an organism or community that the file does not name
Subsystem of Rpom_02 (C-CoMP-STC/rpom-fba), a genome-scale metabolic model of an organism or community that the file does not name. It holds 3 reactions.
The model file names no subsystems; reactions are grouped by the subsystem or pathway that their identifiers have in BiGG, VMH, KEGG or MetaCyc, so a group may be only a fragment of its pathway.

reaction | equation | compartment | EC | gene rule | PMID
ATP:4-amino-5-hydroxymethyl-2-methylpyrimidine 5-phosphotransferase | ATP + 4-amino-2-methyl-5-pyrimidinemethanol => ADP + 4-amino-2-methyl-5-(phosphooxymethyl)pyrimidine + H+ | cytosol | 2.7.1.49 | - | -
ATP:4-methyl-5-(2-hydroxyethyl)-thiazole 2-phosphotransferase | ATP + 5-(2-hydroxyethyl)-4-methylthiazole => ADP + H+ + 4-methyl-5-(2-phosphooxyethyl)thiazole | cytosol | 2.7.1.50 | - | -
2-Methyl-4-amino-5-hydroxymethylpyrimidine-diphosphate:4-methyl-5- | 4-amino-2-methyl-5-(diphosphooxymethyl)pyrimidine + H+ + 4-methyl-5-(2-phosphooxyethyl)thiazole => diphosphate + thiamine phosphate | cytosol | 2.5.1.3 | - | -